Thiobacillus_denitrificans_ATCC_25259_SEED_model (yw595/SEED): TCA Cycle
Organism: Thiobacillus denitrificans ATCC 25259
12 reactions and 10 genes.

reaction | equation | compartment | EC | gene rule | PMID
(S)-Malate hydro-lyase | L-Malate <=> H2O + Fumarate | cytosol | 4.2.1.2 | peg.2315 | -
Citrate oxaloacetate-lyase ((pro-3S)-CH2COO- -> acetyl-CoA) | H2O + Acetyl-CoA + Oxaloacetate => CoA + H+ + Citrate | cytosol | 2.3.3.3 | peg.1186 | -
citrate hydro-lyase | Citrate <=> Isocitrate | cytosol | 4.2.1.3 | peg.358 | -
Isocitrate:NADP+ oxidoreductase (decarboxylating) | NADP + Isocitrate <=> NADPH + H+ + Oxalosuccinate | cytosol | 1.1.1.42 | peg.282 | -
Oxalosuccinate:NADP+ oxidoreductase (decarboxylating) | H+ + Oxalosuccinate => CO2 + 2-Oxoglutarate | cytosol | 1.1.1.42 | peg.282 | -
2-Oxoglutarate:Thiamin diphosphate 2-oxidoreductase(decarboxylating | 2-Oxoglutarate + TPP + H+ => CO2 + 3-Carboxy-1-hydroxypropyl-ThPP | cytosol | 1.2.4.2 | peg.1187 | -
3-Carboxy-1-hydroxypropyl-ThPP:lipoamde | Lipoamide + 3-Carboxy-1-hydroxypropyl-ThPP <=> TPP + S-Succinyldihydrolipoamide | cytosol | 1.2.4.2 | peg.1187 | -
succinyl-CoA:enzyme N6-(dihydrolipoyl)lysine S-succinyltransferase | Succinyl-CoA + Dihydrolipoamide <=> CoA + S-Succinyldihydrolipoamide | cytosol | 2.3.1.61 | peg.1188 | -
isocitrate hydro-lyase | Isocitrate <=> H2O + cis-Aconitate | cytosol | 4.2.1.3 | peg.358 | -
citrate hydro-lyase | Citrate <=> H2O + cis-Aconitate | cytosol | 4.2.1.3 | peg.358 | -
Succinate:CoA ligase (ADP-forming) | ATP + CoA + Succinate <=> ADP + Phosphate + Succinyl-CoA | cytosol | 6.2.1.5 | peg.112 and peg.113 | -
Dihydrolipoamide:NAD+ oxidoreductase | NAD + Dihydrolipoamide <=> NADH + H+ + Lipoamide | cytosol | 1.8.1.4 | (peg.1472) or (peg.580) | -

Genes: peg.282, peg.358, peg.2315, peg.1186, peg.112, peg.113, peg.1472, peg.580, peg.1188, peg.1187